Pathway: Biosynthesis of nucleotide sugars - Staphylococcus aureus subsp. aureus MSSA476 (MSSA)
KEGG pathway sas01250
Organism: Staphylococcus aureus subsp. aureus MSSA476 (MSSA) (Prokaryotes > Bacteria > Bacilli > Staphylococcus)
Genes are placed on KEGG's reference pathway by orthology. The organism may not use every step.
Class: Pathway map

UDP-MurNAc biosynthesis, Fru-6P => UDP-MurNAc (module M00995, complete in this genome):
Step 1: D-Fructose 6-phosphate => D-Glucosamine 6-phosphate. L-Glutamine + D-Fructose 6-phosphate <=> L-Glutamate + D-Glucosamine 6-phosphate (R00768, EC 2.6.1.16). Catalysed by glutamine---fructose-6-phosphate transaminase (isomerizing): SAS2055.
Step 2: D-Glucosamine 6-phosphate => alpha-D-Glucosamine 1-phosphate. alpha-D-Glucosamine 1-phosphate <=> D-Glucosamine 6-phosphate (R02060, EC 5.4.2.10). Catalysed by phosphoglucosamine mutase: SAS2063.
Step 3: alpha-D-Glucosamine 1-phosphate => N-Acetyl-alpha-D-glucosamine 1-phosphate. Acetyl-CoA + alpha-D-Glucosamine 1-phosphate <=> CoA + N-Acetyl-alpha-D-glucosamine 1-phosphate (R05332, EC 2.3.1.157). Catalysed by bifunctional UDP-N-acetylglucosamine pyrophosphorylase / glucosamine-1-phosphate N-acetyltransferase: SAS0456.
Step 4: N-Acetyl-alpha-D-glucosamine 1-phosphate => UDP-N-acetyl-alpha-D-glucosamine. UTP + N-Acetyl-alpha-D-glucosamine 1-phosphate <=> Diphosphate + UDP-N-acetyl-alpha-D-glucosamine (R00416, EC 2.7.7.23). Catalysed by bifunctional UDP-N-acetylglucosamine pyrophosphorylase / glucosamine-1-phosphate N-acetyltransferase: SAS0456.
Step 5: UDP-N-acetyl-alpha-D-glucosamine => UDP-N-acetyl-3-(1-carboxyvinyl)-D-glucosamine. Phosphoenolpyruvate + UDP-N-acetyl-alpha-D-glucosamine <=> UDP-N-acetyl-3-(1-carboxyvinyl)-D-glucosamine + Orthophosphate (R00660, EC 2.5.1.7). Catalysed by UDP-N-acetylglucosamine 1-carboxyvinyltransferase: SAS2003, SAS2027.
Step 6: UDP-N-acetyl-3-(1-carboxyvinyl)-D-glucosamine => UDP-N-acetylmuramate. UDP-N-acetylmuramate + NAD+ <=> UDP-N-acetyl-3-(1-carboxyvinyl)-D-glucosamine + NADH + H+ (R03191, EC 1.3.1.98). Catalysed by UDP-N-acetylmuramate dehydrogenase: SAS0703. Alternatively: UDP-N-acetylmuramate + NADP+ <=> UDP-N-acetyl-3-(1-carboxyvinyl)-D-glucosamine + NADPH + H+ (R03192, EC 1.3.1.98). Catalysed by UDP-N-acetylmuramate dehydrogenase: SAS0703.

UDP-L-FucNAc biosynthesis, UDP-GlcNAc => UDP-L-FucNAc (module M00923, complete in this genome):
Step 1: UDP-N-acetyl-alpha-D-glucosamine => UDP-2-acetamido-2,6-dideoxy-beta-L-arabino-hexos-4-ulose. UDP-N-acetyl-alpha-D-glucosamine <=> UDP-2-acetamido-2,6-dideoxy-beta-L-arabino-hexos-4-ulose + H2O (R09697, EC 4.2.1.115). Catalysed by UDP-N-acetylglucosamine 4,6-dehydratase: SAS0128.
Step 2: UDP-2-acetamido-2,6-dideoxy-beta-L-arabino-hexos-4-ulose <=> UDP-2-acetamido-2,6-dideoxy-beta-L-lyxo-4-hexulose (R12553, EC 1.1.1.367). Catalysed by UDP-2-acetamido-2,6-beta-L-arabino-hexul-4-ose reductase: SAS0129.
Step 3: UDP-2-acetamido-2,6-dideoxy-beta-L-lyxo-4-hexulose => UDP-2-acetamido-2,6-dideoxy-beta-L-talose. UDP-2-acetamido-2,6-dideoxy-beta-L-lyxo-4-hexulose + NADPH + H+ <=> UDP-2-acetamido-2,6-dideoxy-beta-L-talose + NADP+ (R12552, EC 1.1.1.367). Catalysed by UDP-2-acetamido-2,6-beta-L-arabino-hexul-4-ose reductase: SAS0129.
Step 4: UDP-2-acetamido-2,6-dideoxy-beta-L-talose <=> UDP-N-acetyl-beta-L-fucosamine (R10676, EC 5.1.3.28). Catalysed by UDP-N-acetyl-L-fucosamine synthase: SAS0130.

UDP-Glc biosynthesis, Glc => UDP-Glc (module M00549, complete in this genome):
Step 1: alpha-D-Glucose => alpha-D-Glucose 6-phosphate. ATP + alpha-D-Glucose <=> ADP + alpha-D-Glucose 6-phosphate (R01786, EC 2.7.1.2). Catalysed by glucokinase: SAS1485.
Step 2: alpha-D-Glucose 6-phosphate => D-Glucose 1-phosphate. D-Glucose 1-phosphate <=> alpha-D-Glucose 6-phosphate (R00959, EC 5.4.2.2). Catalysed by phosphoglucomutase: SAS2378.
Step 3: D-Glucose 1-phosphate => UDP-glucose. UTP + D-Glucose 1-phosphate <=> Diphosphate + UDP-glucose (R00289, EC 2.7.7.9). Catalysed by UTP--glucose-1-phosphate uridylyltransferase: SAS2386.

UDP-ManNAcA biosynthesis, UDP-GlcNAc => UDP-ManNAcA (module M01014, complete in this genome):
Step 1: UDP-N-acetyl-alpha-D-glucosamine <=> UDP-N-acetyl-D-mannosamine (R00420, EC 5.1.3.14). Catalysed by UDP-N-acetylglucosamine 2-epimerase (non-hydrolysing): SAS0139, SAS2014.
Step 2: UDP-N-acetyl-D-mannosamine => UDP-N-acetyl-D-mannosaminouronate. UDP-N-acetyl-D-mannosamine + 2 NAD+ + H2O <=> UDP-N-acetyl-D-mannosaminouronate + 2 NADH + 2 H+ (R03317, EC 1.1.1.336). Catalysed by UDP-N-acetyl-D-mannosaminuronic acid dehydrogenase: SAS0138.

Further reactions:
UDP-N-acetyl-alpha-D-glucosamine => UDP-2-acetamido-4-dehydro-2,6-dideoxyglucose. UDP-N-acetyl-alpha-D-glucosamine <=> UDP-2-acetamido-4-dehydro-2,6-dideoxyglucose + H2O (R10266, EC 4.2.1.135). Catalysed by UDP-N-acetylglucosamine 4,6-dehydratase: SAS0127.
D-Fructose 6-phosphate <=> D-Mannose 6-phosphate. D-Mannose 6-phosphate <=> D-Fructose 6-phosphate (R00772, EC 5.3.1.8). Catalysed by mannose-6-phosphate isomerase: SAS2046, SAS2528.
UDP-glucose <=> UDP-alpha-D-galactose (R00291, EC 5.1.3.2). Catalysed by UDP-glucose 4-epimerase: SAS0102.
alpha-D-Glucose 6-phosphate <=> D-Fructose 6-phosphate (R13199, EC 5.3.1.9). Catalysed by glucose-6-phosphate isomerase: SAS0832.
D-Fructose => D-Fructose 6-phosphate. ATP + D-Fructose <=> ADP + D-Fructose 6-phosphate (R00760, EC 2.7.1.4). Catalysed by fructokinase: SAS1945.

Modules complete in this genome:
UDP-Glc biosynthesis, Glc => UDP-Glc (M00549)
UDP-L-FucNAc biosynthesis, UDP-GlcNAc => UDP-L-FucNAc (M00923)
UDP-GlcNAc biosynthesis, prokaryotes, Fru-6P => UDP-GlcNAc (M00909)
UDP-MurNAc biosynthesis, Fru-6P => UDP-MurNAc (M00995)
UDP-ManNAcA biosynthesis, UDP-GlcNAc => UDP-ManNAcA (M01014)
